One subsystem of AGORA2 Klebsiella pneumoniae subsp pneumoniae KPNIH21, a genome-scale metabolic model of Klebsiella pneumoniae subsp pneumoniae KPNIH21, version 2.01: 3 reactions and 3 genes.
Reactions are grouped by the subsystem they have in other AGORA2 strains.

reaction | equation | compartment | EC | gene rule | PMID
Glycodeoxycholate hydrolysis by bile salt hydrolase (EC 3.5.1.24), periplasmatic | Glycodeoxycholic Acid + H2O → deoxycholic acid + Glycine + H+ | periplasm | - | - | -
rxn03289 | 3alpha,7alpha,12alpha,24-Tetrahydroxy-5beta-cholestanoyl-CoA + NAD+ ⇌ 3alpha,7alpha,12alpha-trihydroxy-24-oxo-5beta-cholestan-26-oyl-CoA(4-) + H+ + NADH | cytoplasm | - | KPNIH21_RS24240 or KPNIH21_RS08150 or WP_071526697.1 | -
Taurodeoxycholate hydrolysis by bile salt hydrolase (EC 3.5.1.24), periplasmatic | H2O + Taurodeoxycholic acid → deoxycholic acid + Taurine | periplasm | - | - | -

Subsystem: Bile acid metabolism